One subsystem of AGORA2 Leuconostoc lactis KACC 91922, a genome-scale metabolic model of Leuconostoc lactis KACC 91922, version 2.01: 112 reactions and 14 genes.
Reactions are grouped by the subsystem they have in other AGORA2 strains.

- 14-methyl-hexa-decanoyl-ACP + CoA ⇌ acyl carrier protein + fa12coa,Anteiso-C17:0 CoA Anteisoheptadecanoyl-CoA in the cytoplasm. 14-methyl-hexa-decanoyl-ACP[acyl-carrier-protein] transferase (EC 2.3.1.180), encoded by g.241841.CDS.1405.
- 2-methylbutanoyl-CoA(4-) + acyl carrier protein ⇌ 2-methylbutanoyl-ACP,2-methylbutyryl-ACP + CoA in the cytoplasm. 2-methylbutanoyl-CoA[acyl-carrier-protein] transferase (EC 2.3.1.180), encoded by g.241841.CDS.1405.
- 12-methyl-tetra-decanoyl-ACP + CoA ⇌ acyl carrier protein + fa4coa,Anteiso-C15:0 CoA Anteisopentadecanoyl-CoA in the cytoplasm. 12-methyl-tetra-decanoyl-ACP[acyl-carrier-protein] transferase (EC 2.3.1.180), encoded by g.241841.CDS.1405.
- acyl carrier protein + isobutyryl-CoA(4-) ⇌ 2-methylpropionyl-ACP,isobutyryl-ACP + CoA in the cytoplasm. 2-methylpropionyl-CoA[acyl-carrier-protein] transferase (EC 2.3.1.180), encoded by g.241841.CDS.1405.
- 14-methyl-pentadecanoyl-ACP + CoA ⇌ acyl carrier protein + fa6coa,Iso-C16:0 CoA Isohexadecanoyl-CoA in the cytoplasm. 14-methyl-pentadecanoyl-ACP[acyl-carrier-protein] transferase (EC 2.3.1.180), encoded by g.241841.CDS.1405.
- 15-methyl-hexa-decanoyl-ACP + CoA ⇌ acyl carrier protein + fa11coa, Iso-C17:0 CoA Isoheptadecanoyl-CoA in the cytoplasm. 15-methyl-hexa-decanoyl-ACP[acyl-carrier-protein] transferase (EC 2.3.1.180), encoded by g.241841.CDS.1405.
- 13-methyl-tetra-decanoyl-ACP + CoA ⇌ acyl carrier protein + fa3coa,Iso-C15:0 CoA Isopentadecanoyl-CoA in the cytoplasm. 13-methyl-tetra-decanoyl-ACP[acyl-carrier-protein] transferase (EC 2.3.1.180), encoded by g.241841.CDS.1405.
- 12-methyl-tridecanoyl-ACP + CoA ⇌ acyl carrier protein + fa1coa,Iso-C14:0 CoA Isotetradecanoyl-CoA in the cytoplasm. 12-methyl-tridecanoyl-ACP[acyl-carrier-protein] transferase (EC 2.3.1.180), encoded by g.241841.CDS.1405.
- acyl carrier protein + Isovaleryl-CoA ⇌ 3-methylbutanoyl-ACP,isovaleryl-ACP + CoA in the cytoplasm. 3-methylbutanoyl-CoA[acyl-carrier-protein] transferase (EC 2.3.1.180), encoded by g.241841.CDS.1405.
- CoA + Palmitoyl-ACP (n-C16:0ACP) ⇌ acyl carrier protein + Palmitoyl-CoA (n-C16:0CoA) in the cytoplasm. hexadecanoyl-ACP[acyl-carrier-protein] transferase (EC 2.3.1.180), encoded by g.241841.CDS.1405.
- CoA + Octadecanoyl-ACP (n-C18:0ACP) ⇌ acyl carrier protein + Stearoyl-CoA (n-C18:0CoA) in the cytoplasm. stearyl-ACP[acyl-carrier-protein] transferase (EC 2.3.1.180), encoded by g.241841.CDS.1405.
- CoA + Myristoyl-ACP (n-C14:0ACP) ⇌ acyl carrier protein + Tetradecanoyl-CoA (n-C14:0CoA) in the cytoplasm. tetradecanoyl-ACP[acyl-carrier-protein] transferase (EC 2.3.1.180), encoded by g.241841.CDS.1405.
- 1-tetradecanoyl-sn-glycerol 3-phosphate + Tetradecanoyl-CoA (n-C14:0CoA) → CoA + 1,2-ditetradecanoyl-sn-glycerol 3-phosphate in the cytoplasm. myristoyl-1-acylglycerol-3-phosphate O-acyltransferase (EC 2.3.1.51), encoded by g.241841.CDS.502.
- CTP + H+ + 1,2-ditetradecanoyl-sn-glycerol 3-phosphate → CDP-1,2-ditetradecanoylglycerol + Diphosphate in the cytoplasm. CDP-diacylglycerol synthetase (n-C14:0) (EC 2.7.7.41), encoded by g.241841.CDS.622.
- CDP-1,2-ditetradecanoylglycerol + Glycerol 3-phosphate → CMP + H+ + Phosphatidylglycerophosphate (ditetradecanoyl, n-C14:0) in the cytoplasm. Phosphatidylglycerol synthase (n-C14:0) (EC 2.7.8.5), encoded by g.241841.CDS.34.
- 1-octadecanoyl-sn-glycerol 3-phosphate + Stearoyl-CoA (n-C18:0CoA) → CoA + 1,2-dioctadecanoyl-sn-glycerol 3-phosphate in the cytoplasm. stearoyl-1-acylglycerol-3-phosphate O-acyltransferase (EC 2.3.1.51), encoded by g.241841.CDS.502.
- CTP + H+ + 1,2-dioctadecanoyl-sn-glycerol 3-phosphate → CDP-1,2-dioctadecanoylglycerol + Diphosphate in the cytoplasm. CDP-diacylglycerol synthetase (n-C18:0) (EC 2.7.7.41), encoded by g.241841.CDS.622.
- CDP-1,2-dioctadecanoylglycerol + Glycerol 3-phosphate → CMP + H+ + Phosphatidylglycerophosphate (dioctadecanoyl, n-C18:0) in the cytoplasm. Phosphatidylglycerol synthase (n-C18:0) (EC 2.7.8.5), encoded by g.241841.CDS.34.
- H2O + Phosphatidylglycerophosphate (dioctadecanoyl, n-C18:0) → Phosphatidylglycerol (dioctadecanoyl, n-C18:0) + phosphate in the cytoplasm. phosphatidylglycerol phosphate phosphatase (n-C18:0) (EC 3.1.3.27), no gene assigned.
- 2 Phosphatidylglycerol (dioctadecanoyl, n-C18:0) ⇌ cardiolipin (tetraoctadecanoyl, n-C18:0) + Glycerol in the cytoplasm. stearoyl-cardiolipin synthase (EC 2.7.8.-), encoded by g.241841.CDS.471.
- 2 Phosphatidylglycerol (ditetradecanoyl, n-C14:0) ⇌ cardiolipin (tetratetradecanoyl, n-C14:0) + Glycerol in the cytoplasm. myristoyl-cardiolipin synthase (EC 2.7.8.-), encoded by g.241841.CDS.471.
- 2 Phosphatidylglycerol (dihexadecanoyl, n-C16:0) ⇌ cardiolipin (tetrahexadecanoyl, n-C16:0) + Glycerol in the cytoplasm. palmitoyl-cardiolipin synthase (EC 2.7.8.-), encoded by g.241841.CDS.471.
- 2 Phosphatidylglycerol (12-methyl-tetradecanoyl, anteiso-C15) ⇌ cardiolipin (12-methyl-tetradecanoyl, anteiso-C15) + Glycerol in the cytoplasm. anteisopentadecanoyl-cardiolipin synthase (EC 2.7.8.-), encoded by g.241841.CDS.471.
- 2 Phosphatidylglycerol (14-methyl-hexadecanoyl, anteiso-C17) ⇌ cardiolipin (14-methyl-hexadecanoyl, anteiso-C17) + Glycerol in the cytoplasm. anteisoheptadecanoyl-cardiolipin synthase (EC 2.7.8.-), encoded by g.241841.CDS.471.
- 2 Phosphatidylglycerol (12-methyltridecanoyl, iso-C14) ⇌ cardiolipin (12-methyl-tridecanoyl, iso-C14) + Glycerol in the cytoplasm. isotetradecanoyl-cardiolipin synthase (EC 2.7.8.-), encoded by g.241841.CDS.471.
- 2 Phosphatidylglycerol (13-methyltetradecanoyl, iso-C15) ⇌ cardiolipin (13-methyl-tetradecanoyl, iso-C15) + Glycerol in the cytoplasm. isopentadecanoyl-cardiolipin synthase (EC 2.7.8.-), encoded by g.241841.CDS.471.
- 2 Phosphatidylglycerol (14-methylpentadecanoyl, iso-C16) ⇌ cardiolipin (14-methyl-pentadecanoyl, iso-C16) + Glycerol in the cytoplasm. isohexadecanoyl-cardiolipin synthase (EC 2.7.8.-), encoded by g.241841.CDS.471.
- 2 Phosphatidylglycerol (15-methyl-hexadecanoyl, iso-C17) ⇌ cardiolipin (15-methyl-hexadecanoyl, iso-C17) + Glycerol in the cytoplasm. isoheptadecanoyl-cardiolipin synthase (EC 2.7.8.-), encoded by g.241841.CDS.471.
- CDP-1,2-dioctadecanoylglycerol + L-serine → CMP + H+ + phosphatidylserine (dioctadecanoyl, n-C18:0) in the cytoplasm. Phosphatidylserine syntase (n-C18:0) (EC 2.7.8.8), no gene assigned.
- H+ + phosphatidylserine (dioctadecanoyl, n-C18:0) → CO2 + phosphatidylethanolamine (dioctadecanoyl, n-C18:0) in the cytoplasm. Phosphatidylserine decarboxylase (n-C18:0) (EC 4.1.1.65), no gene assigned.
- H2O + 1,2-dioctadecanoyl-sn-glycerol 3-phosphate → 1,2-Diacyl-sn-glycerol (dioctadecanoyl, n-C18:0) + phosphate in the cytoplasm. Phosphatidate phosphatase (n-C18:0) (EC 3.1.3.4), no gene assigned.
- 1,2-Diacyl-sn-glycerol (dioctadecanoyl, n-C18:0) + ATP → ADP + H+ + 1,2-dioctadecanoyl-sn-glycerol 3-phosphate in the cytoplasm. diacylglycerol kinase (n-C18:0) (EC 2.7.1.107), encoded by g.241841.CDS.988.
- 1-hexadecanoyl-sn-glycerol 3-phosphate + Palmitoyl-CoA (n-C16:0CoA) → CoA + 1,2-dihexadecanoyl-sn-glycerol 3-phosphate in the cytoplasm. palmitoyl-1-acylglycerol-3-phosphate O-acyltransferase (EC 2.3.1.51), encoded by g.241841.CDS.502.
- CTP + H+ + 1,2-dihexadecanoyl-sn-glycerol 3-phosphate → CDP-1,2-dihexadecanoylglycerol + Diphosphate in the cytoplasm. CDP-diacylglycerol synthetase (n-C16:0) (EC 2.7.7.41), encoded by g.241841.CDS.622.
- CDP-1,2-dihexadecanoylglycerol + Glycerol 3-phosphate → CMP + H+ + Phosphatidylglycerophosphate (dihexadecanoyl, n-C16:0) in the cytoplasm. Phosphatidylglycerol synthase (n-C16:0) (EC 2.7.8.5), encoded by g.241841.CDS.34.
- 1-isotetradecanoyl-sn-glycerol 3-phosphate (12-methyl-tridecanoyl, iso-C14) + fa1coa,Iso-C14:0 CoA Isotetradecanoyl-CoA → CoA + H+ + 1,2-diisotetradecanoyl-sn-glycerol 3-phosphate (12-methyl-tridecanoyl, iso-C14) in the cytoplasm. isotetradecanoyl-1-acylglycerol-3-phosphate O-acyltransferase (EC 2.3.1.51), encoded by g.241841.CDS.502.
- CTP + H+ + 1,2-diisotetradecanoyl-sn-glycerol 3-phosphate (12-methyl-tridecanoyl, iso-C14) → CDP-1,2-diisotetradecanoylglycerol (12-methyl-tridecanoyl, iso-C14) + Diphosphate in the cytoplasm. isotetradecanoyl-phosphatidate cytidylyltransferase (EC 2.7.7.41), encoded by g.241841.CDS.622.
- CDP-1,2-diisotetradecanoylglycerol (12-methyl-tridecanoyl, iso-C14) + Glycerol 3-phosphate → CMP + H+ + Phosphatidylglycerophosphate (12-methyltridecanoyl, iso-C14) in the cytoplasm. isotetradecanoyl-CDPdiacylglycerolsn-glycerol-3-phosphate 3-phosphatidyltransferase (EC 2.7.8.5), encoded by g.241841.CDS.34.
- Glycerol 3-phosphate + H+ + fa1coa,Iso-C14:0 CoA Isotetradecanoyl-CoA → 1-isotetradecanoyl-sn-glycerol 3-phosphate (12-methyl-tridecanoyl, iso-C14) + CoA in the cytoplasm. isotetradecanoyl-glycerol-3-phosphate O-acyltransferase (EC 2.3.1.15), encoded by g.241841.CDS.1275 and g.241841.CDS.345.
- 1-isopentadecanoyl-sn-glycerol 3-phosphate (13-methyl-tetradecanoyl, iso-C15) + fa3coa,Iso-C15:0 CoA Isopentadecanoyl-CoA → CoA + H+ + 1,2-diisopentadecanoyl-sn-glycerol 3-phosphate (13-methyl-tetradecanoyl, iso-C15) in the cytoplasm. isopentadecanoyl-1-acylglycerol-3-phosphate O-acyltransferase (EC 2.3.1.51), encoded by g.241841.CDS.502.
- CTP + H+ + 1,2-diisopentadecanoyl-sn-glycerol 3-phosphate (13-methyl-tetradecanoyl, iso-C15) → CDP-1,2-diisopentadecanoylglycerol (13-methyl-tetradecanoyl, iso-C15) + Diphosphate in the cytoplasm. isopentadecanoyl-phosphatidate cytidylyltransferase (EC 2.7.7.41), encoded by g.241841.CDS.622.
- CDP-1,2-diisopentadecanoylglycerol (13-methyl-tetradecanoyl, iso-C15) + Glycerol 3-phosphate → CMP + H+ + Phosphatidylglycerophosphate (13-methyltetradecanoyl, iso-C15) in the cytoplasm. isopentadecanoyl-CDPdiacylglycerolsn-glycerol-3-phosphate 3-phosphatidyltransferase (EC 2.7.8.5), encoded by g.241841.CDS.34.
- Glycerol 3-phosphate + H+ + fa3coa,Iso-C15:0 CoA Isopentadecanoyl-CoA → 1-isopentadecanoyl-sn-glycerol 3-phosphate (13-methyl-tetradecanoyl, iso-C15) + CoA in the cytoplasm. isopentadecanoyl-glycerol-3-phosphate O-acyltransferase (EC 2.3.1.15), encoded by g.241841.CDS.345 and g.241841.CDS.1275.
- 1-isoheptadecanoyl-sn-glycerol 3-phosphate (15-methyl-hexadecanoyl, iso-C17) + fa11coa, Iso-C17:0 CoA Isoheptadecanoyl-CoA → CoA + 1,2-diisoheptadecanoyl-sn-glycerol 3-phosphate (15-methyl-hexadecanoyl, iso-C17) in the cytoplasm. isoheptadecanoyl-1-acylglycerol-3-phosphate O-acyltransferase (EC 2.3.1.51), encoded by g.241841.CDS.502.
- CTP + H+ + 1,2-diisoheptadecanoyl-sn-glycerol 3-phosphate (15-methyl-hexadecanoyl, iso-C17) → CDP-1,2-diisoheptadecanoylglycerol (15-methyl-hexadecanoyl, iso-C17) + Diphosphate in the cytoplasm. isoheptadecanoyl-phosphatidate cytidylyltransferase (EC 2.7.7.41), encoded by g.241841.CDS.622.
- CDP-1,2-diisoheptadecanoylglycerol (15-methyl-hexadecanoyl, iso-C17) + Glycerol 3-phosphate → CMP + H+ + Phosphatidylglycerophosphate (15-methyl-hexadecanoyl, iso-C17) in the cytoplasm. isoheptadecanoyl-CDPdiacylglycerolsn-glycerol-3-phosphate 3-phosphatidyltransferase (EC 2.7.8.5), encoded by g.241841.CDS.34.
- H2O + Phosphatidylglycerophosphate (15-methyl-hexadecanoyl, iso-C17) → Phosphatidylglycerol (15-methyl-hexadecanoyl, iso-C17) + phosphate in the cytoplasm. isoheptadecanoyl-Phosphatidylglycerophosphate phosphohydrolase (EC 3.1.3.27), no gene assigned.
- CDP-1,2-diisoheptadecanoylglycerol (15-methyl-hexadecanoyl, iso-C17) + L-serine → CMP + H+ + Phosphatidylserine (15-methyl-hexadecanoyl, iso-C17) in the cytoplasm. isoheptadecanoyl-CDPdiacylglycerol-serine O-phosphatidyltransferase (EC 2.7.8.8), no gene assigned.
- H+ + Phosphatidylserine (15-methyl-hexadecanoyl, iso-C17) → CO2 + Phosphatidylethanolamine (15-methyl-hexadecanoyl, iso-C17) in the cytoplasm. isoheptadecanoyl-phosphatidylserine decarboxylase (EC 4.1.1.65), no gene assigned.
- H2O + 1,2-diisoheptadecanoyl-sn-glycerol 3-phosphate (15-methyl-hexadecanoyl, iso-C17) → 1,2-Diisoheptadecanoyl-sn-glycerol + phosphate in the cytoplasm. isoheptadecanoyl-phosphatidic acid phosphatase (EC 3.1.3.4), no gene assigned.
- 1,2-Diisoheptadecanoyl-sn-glycerol + ATP → ADP + H+ + 1,2-diisoheptadecanoyl-sn-glycerol 3-phosphate (15-methyl-hexadecanoyl, iso-C17) in the cytoplasm. isoheptadecanoyl-Diacylglycerol kinase (EC 2.7.1.107), encoded by g.241841.CDS.988.
- Glycerol 3-phosphate + fa11coa, Iso-C17:0 CoA Isoheptadecanoyl-CoA → 1-isoheptadecanoyl-sn-glycerol 3-phosphate (15-methyl-hexadecanoyl, iso-C17) + CoA in the cytoplasm. isoheptadecanoyl-glycerol-3-phosphate O-acyltransferase (EC 2.3.1.15), encoded by g.241841.CDS.1275 and g.241841.CDS.345.
- 1-isohexadecanoyl-sn-glycerol 3-phosphate (14-methyl-pentadecanoyl, iso-C16) + fa6coa,Iso-C16:0 CoA Isohexadecanoyl-CoA → CoA + H+ + 1,2-diisohexadecanoyl-sn-glycerol 3-phosphate (14-methyl-pentadecanoyl, iso-C16) in the cytoplasm. isohexadecanoyl-1-acylglycerol-3-phosphate O-acyltransferase (EC 2.3.1.51), encoded by g.241841.CDS.502.
- CTP + H+ + 1,2-diisohexadecanoyl-sn-glycerol 3-phosphate (14-methyl-pentadecanoyl, iso-C16) → CDP-1,2-diisohexadecanoylglycerol (14-methyl-pentadecanoyl, iso-C16) + Diphosphate in the cytoplasm. isohexadecanoyl-phosphatidate cytidylyltransferase (EC 2.7.7.41), encoded by g.241841.CDS.622.
- CDP-1,2-diisohexadecanoylglycerol (14-methyl-pentadecanoyl, iso-C16) + Glycerol 3-phosphate → CMP + H+ + Phosphatidylglycerophosphate (14-methylpentadecanoyl, iso-C16) in the cytoplasm. isohexadecanoyl-CDPdiacylglycerolsn-glycerol-3-phosphate 3-phosphatidyltransferase (EC 2.7.8.5), encoded by g.241841.CDS.34.
- Glycerol 3-phosphate + H+ + fa6coa,Iso-C16:0 CoA Isohexadecanoyl-CoA → 1-isohexadecanoyl-sn-glycerol 3-phosphate (14-methyl-pentadecanoyl, iso-C16) + CoA in the cytoplasm. isohexadecanoyl-glycerol-3-phosphate O-acyltransferase (EC 2.3.1.15), encoded by g.241841.CDS.345 and g.241841.CDS.1275.
- 1-anteisopentadecanoyl-sn-glycerol 3-phosphate (12-methyl-tetradecanoyl, anteiso-C15) + fa4coa,Anteiso-C15:0 CoA Anteisopentadecanoyl-CoA → CoA + H+ + 1,2-dianteisopentadecanoyl-sn-glycerol 3-phosphate (12-methyl-tetradecanoyl, anteiso-C15) in the cytoplasm. anteisopentadecanoyl-1-acylglycerol-3-phosphate O-acyltransferase (EC 2.3.1.51), encoded by g.241841.CDS.502.
- CTP + H+ + 1,2-dianteisopentadecanoyl-sn-glycerol 3-phosphate (12-methyl-tetradecanoyl, anteiso-C15) → CDP-1,2-dianteisopentadecanoylglycerol (12-methyl-tetradecanoyl, anteiso-C15) + Diphosphate in the cytoplasm. anteisopentadecanoyl-phosphatidate cytidylyltransferase (EC 2.7.7.41), encoded by g.241841.CDS.622.
- CDP-1,2-dianteisopentadecanoylglycerol (12-methyl-tetradecanoyl, anteiso-C15) + Glycerol 3-phosphate → CMP + H+ + Phosphatidylglycerophosphate (12-methyl-tetradecanoyl, anteiso-C15) in the cytoplasm. anteisopentadecanoyl-CDPdiacylglycerolsn-glycerol-3-phosphate 3-phosphatidyltransferase (EC 2.7.8.5), encoded by g.241841.CDS.34.
- fa4coa,Anteiso-C15:0 CoA Anteisopentadecanoyl-CoA + Glycerol 3-phosphate + H+ → 1-anteisopentadecanoyl-sn-glycerol 3-phosphate (12-methyl-tetradecanoyl, anteiso-C15) + CoA in the cytoplasm. anteisopentadecanoyl-glycerol-3-phosphate O-acyltransferase (EC 2.3.1.15), encoded by g.241841.CDS.345 and g.241841.CDS.1275.
- 1-anteisoheptadecanoyl-sn-glycerol 3-phosphate (14-methyl-hexadecanoyl, anteiso-C17) + fa12coa,Anteiso-C17:0 CoA Anteisoheptadecanoyl-CoA → CoA + 1,2-dianteisoheptadecanoyl-sn-glycerol 3-phosphate (14-methyl-hexadecanoyl, anteiso-C17) in the cytoplasm. anteisoheptadecanoyl-1-acylglycerol-3-phosphate O-acyltransferase (EC 2.3.1.51), encoded by g.241841.CDS.502.
- CTP + H+ + 1,2-dianteisoheptadecanoyl-sn-glycerol 3-phosphate (14-methyl-hexadecanoyl, anteiso-C17) → CDP-1,2-dianteisoheptadecanoylglycerol (14-methyl-hexadecanoyl, anteiso-C17) + Diphosphate in the cytoplasm. anteisoheptadecanoyl-phosphatidate cytidylyltransferase (EC 2.7.7.41), encoded by g.241841.CDS.622.
- CDP-1,2-dianteisoheptadecanoylglycerol (14-methyl-hexadecanoyl, anteiso-C17) + Glycerol 3-phosphate → CMP + H+ + Phosphatidylglycerophosphate (14-methyl-hexadecanoyl, anteiso-C17) in the cytoplasm. anteisoheptadecanoyl-CDPdiacylglycerolsn-glycerol-3-phosphate 3-phosphatidyltransferase (EC 2.7.8.5), encoded by g.241841.CDS.34.
- H2O + Phosphatidylglycerophosphate (14-methyl-hexadecanoyl, anteiso-C17) → Phosphatidylglycerol (14-methyl-hexadecanoyl, anteiso-C17) + phosphate in the cytoplasm. anteisoheptadecanoyl-Phosphatidylglycerophosphate phosphohydrolase (EC 3.1.3.27), no gene assigned.
- CDP-1,2-dianteisoheptadecanoylglycerol (14-methyl-hexadecanoyl, anteiso-C17) + L-serine → CMP + H+ + Phosphatidylserine (14-methyl-hexadecanoyl, anteiso-C17) in the cytoplasm. anteisoheptadecanoyl-CDPdiacylglycerol-serine O-phosphatidyltransferase (EC 2.7.8.8), no gene assigned.
- H+ + Phosphatidylserine (14-methyl-hexadecanoyl, anteiso-C17) → CO2 + Phosphatidylethanolamine (14-methyl-hexadecanoyl, anteiso-C17) in the cytoplasm. anteisoheptadecanoyl-phosphatidylserine decarboxylase (EC 4.1.1.65), no gene assigned.
- H2O + 1,2-dianteisoheptadecanoyl-sn-glycerol 3-phosphate (14-methyl-hexadecanoyl, anteiso-C17) → 1,2-Dianteisoheptadecanoyl-sn-glycerol + phosphate in the cytoplasm. anteisoheptadecanoyl-phosphatidic acid phosphatase (EC 3.1.3.4), no gene assigned.
- 1,2-Dianteisoheptadecanoyl-sn-glycerol + UDPglucose ⇌ H+ + Monoglucosyl-1,2 dianteisoheptadecanoylglycerol + UDP in the cytoplasm. anteisoheptadecanoyl-UDP-glucosyltransferase (monoglucosyl), no gene assigned.
- Monoglucosyl-1,2 dianteisoheptadecanoylglycerol + UDPglucose ⇌ Diglucosyl-1,2 dianteisoheptadecanoylglycerol + H+ + UDP in the cytoplasm. anteisoheptadecanoyl-UDP-glucosyltransferase (diglucosyl), no gene assigned.
- 1,2-Dianteisoheptadecanoyl-sn-glycerol + ATP → ADP + H+ + 1,2-dianteisoheptadecanoyl-sn-glycerol 3-phosphate (14-methyl-hexadecanoyl, anteiso-C17) in the cytoplasm. anteisoheptadecanoyl-Diacylglycerol kinase (EC 2.7.1.107), encoded by g.241841.CDS.988.
- fa12coa,Anteiso-C17:0 CoA Anteisoheptadecanoyl-CoA + Glycerol 3-phosphate → 1-anteisoheptadecanoyl-sn-glycerol 3-phosphate (14-methyl-hexadecanoyl, anteiso-C17) + CoA in the cytoplasm. anteisoheptadecanoyl-glycerol-3-phosphate O-acyltransferase (EC 2.3.1.15), encoded by g.241841.CDS.1275 and g.241841.CDS.345.
- Acetyl-CoA + H2O + 2,3,4,5-Tetrahydrodipicolinate ⇌ N Acetyl L 2 amino 6 oxopimelate + CoA in the cytoplasm. apolipoprotein N acyl transferase (EC 2.3.1.-), encoded by g.241841.CDS.404.
- 1,2-Diacyl-sn-glycerol (didodecanoyl, n-C12:0) + ATP → ADP + H+ + 1,2-didodecanoyl-sn-glycerol 3-phosphate in the cytoplasm. diacylglycerol kinase (n-C12:0) (EC 2.7.1.107), encoded by g.241841.CDS.988.
- CTP + H+ + 1,2-didodecanoyl-sn-glycerol 3-phosphate → CDP-1,2-didodecanoylglycerol + Diphosphate in the cytoplasm. CDP-diacylglycerol synthetase (n-C12:0) (EC 2.7.7.41), encoded by g.241841.CDS.622.
- CDP-1,2-didodecanoylglycerol + Glycerol 3-phosphate → CMP + H+ + Phosphatidylglycerophosphate (didodecanoyl, n-C12:0) in the cytoplasm. Phosphatidylglycerol synthase (n-C12:0) (EC 2.7.8.5), encoded by g.241841.CDS.34.
- 1,2-Diacyl-sn-glycerol (ditetradecanoyl, n-C14:0) + ATP → ADP + H+ + 1,2-ditetradecanoyl-sn-glycerol 3-phosphate in the cytoplasm. diacylglycerol kinase (n-C14:0) (EC 2.7.1.107), encoded by g.241841.CDS.988.
- 1,2-Diacyl-sn-glycerol (ditetradec-7-enoyl, n-C14:1) + ATP → ADP + H+ + 1,2-ditetradec-7-enoyl-sn-glycerol 3-phosphate in the cytoplasm. diacylglycerol kinase (n-C14:1) (EC 2.7.1.107), encoded by g.241841.CDS.988.
- CTP + H+ + 1,2-ditetradec-7-enoyl-sn-glycerol 3-phosphate → CDP-1,2-ditetradec-7-enoylglycerol + Diphosphate in the cytoplasm. CDP-diacylglycerol synthetase (n-C14:1) (EC 2.7.7.41), encoded by g.241841.CDS.622.
- CDP-1,2-ditetradec-7-enoylglycerol + Glycerol 3-phosphate → CMP + H+ + Phosphatidylglycerophosphate (ditetradec-7-enoyl, n-C14:1) in the cytoplasm. Phosphatidylglycerol synthase (n-C14:1) (EC 2.7.8.5), encoded by g.241841.CDS.34.
- 1,2-Diacyl-sn-glycerol (dihexadecanoyl, n-C16:0) + ATP → ADP + H+ + 1,2-dihexadecanoyl-sn-glycerol 3-phosphate in the cytoplasm. diacylglycerol kinase (n-C16:0) (EC 2.7.1.107), encoded by g.241841.CDS.988.
- 1,2-Diacyl-sn-glycerol (dihexadec-9-enoyl, n-C16:1) + ATP → ADP + H+ + 1,2-dihexadec-9-enoyl-sn-glycerol 3-phosphate in the cytoplasm. diacylglycerol kinase (n-C16:1) (EC 2.7.1.107), encoded by g.241841.CDS.988.
- CTP + H+ + 1,2-dihexadec-9-enoyl-sn-glycerol 3-phosphate → CDP-1,2-dihexadec-9-enoylglycerol + Diphosphate in the cytoplasm. CDP-diacylglycerol synthetase (n-C16:1) (EC 2.7.7.41), encoded by g.241841.CDS.622.
- CDP-1,2-dihexadec-9-enoylglycerol + Glycerol 3-phosphate → CMP + H+ + Phosphatidylglycerophosphate (dihexadec-9-enoyl, n-C16:1) in the cytoplasm. Phosphatidylglycerol synthase (n-C16:1) (EC 2.7.8.5), encoded by g.241841.CDS.34.
- 1,2-Diacyl-sn-glycerol (dioctadec-11-enoyl, n-C18:1) + ATP → ADP + H+ + 1,2-dioctadec-11-enoyl-sn-glycerol 3-phosphate in the cytoplasm. diacylglycerol kinase (n-C18:1) (EC 2.7.1.107), encoded by g.241841.CDS.988.
- CTP + H+ + 1,2-dioctadec-11-enoyl-sn-glycerol 3-phosphate → CDP-1,2-dioctadec-11-enoylglycerol + Diphosphate in the cytoplasm. CDP-diacylglycerol synthetase (n-C18:1) (EC 2.7.7.41), encoded by g.241841.CDS.622.
- CDP-1,2-dioctadec-11-enoylglycerol + Glycerol 3-phosphate → CMP + H+ + Phosphatidylglycerophosphate (dioctadec-11-enoyl, n-C18:1) in the cytoplasm. Phosphatidylglycerol synthase (n-C18:1) (EC 2.7.8.5), encoded by g.241841.CDS.34.
- sn-Glycero-3-phosphocholine + H2O → Choline + Glycerol 3-phosphate + H+ in the cytoplasm. Glycerophosphodiester Phosphodiesterase (Glycerophosphocholine) (EC 3.1.4.2, 3.1.4.46), encoded by g.241841.CDS.526 or g.241841.CDS.360.
- ATP + Choline → ADP + choline phosphate(1-) + H+ in the cytoplasm. Choline Kinase (EC 2.7.1.32), encoded by g.241841.CDS.601.
- Dodecanoyl-ACP (n-C12:0ACP) + Glycerol 3-phosphate → 1-acyl-sn-glycerol 3-phosphate(2-) + acyl carrier protein in the cytoplasm. glycerol-3-phosphate acyltransferase (C12:0) (EC 2.3.1.15), encoded by g.241841.CDS.1275 and g.241841.CDS.345.
- 1-acyl-sn-glycerol 3-phosphate(2-) + Dodecanoyl-ACP (n-C12:0ACP) → acyl carrier protein + 1,2-didodecanoyl-sn-glycerol 3-phosphate in the cytoplasm. 1-tetradecanoyl-sn-glycerol 3-phosphate O-acyltransferase (n-C12:0) (EC 2.3.1.51), encoded by g.241841.CDS.502.
- Glycerol 3-phosphate + Myristoyl-ACP (n-C14:0ACP) → 1-tetradecanoyl-sn-glycerol 3-phosphate + acyl carrier protein in the cytoplasm. glycerol-3-phosphate acyltransferase (C14:0) (EC 2.3.1.15), encoded by g.241841.CDS.1275 and g.241841.CDS.345.
- 1-tetradecanoyl-sn-glycerol 3-phosphate + Myristoyl-ACP (n-C14:0ACP) → acyl carrier protein + 1,2-ditetradecanoyl-sn-glycerol 3-phosphate in the cytoplasm. 1-tetradecanoyl-sn-glycerol 3-phosphate O-acyltransferase (n-C14:0) (EC 2.3.1.51), encoded by g.241841.CDS.502.
- Glycerol 3-phosphate + cis-tetradec-7-enoyl-[acyl-carrier protein] (n-C14:1) → 1-tetradec-7-enoyl-sn-glycerol 3-phosphate + acyl carrier protein in the cytoplasm. glycerol-3-phosphate acyltransferase (C14:1) (EC 2.3.1.15), encoded by g.241841.CDS.1275 and g.241841.CDS.345.
- 1-tetradec-7-enoyl-sn-glycerol 3-phosphate + cis-tetradec-7-enoyl-[acyl-carrier protein] (n-C14:1) → acyl carrier protein + 1,2-ditetradec-7-enoyl-sn-glycerol 3-phosphate in the cytoplasm. 1-tetradec-7-enoyl-sn-glycerol 3-phosphate O-acyltransferase (n-C14:1) (EC 2.3.1.51), encoded by g.241841.CDS.502.
- Glycerol 3-phosphate + Palmitoyl-ACP (n-C16:0ACP) → 1-hexadecanoyl-sn-glycerol 3-phosphate + acyl carrier protein in the cytoplasm. glycerol-3-phosphate acyltransferase (C16:0) (EC 2.3.1.15), encoded by g.241841.CDS.345 and g.241841.CDS.1275.
- 1-hexadecanoyl-sn-glycerol 3-phosphate + Palmitoyl-ACP (n-C16:0ACP) → acyl carrier protein + 1,2-dihexadecanoyl-sn-glycerol 3-phosphate in the cytoplasm. 1-hexadecanoyl-sn-glycerol 3-phosphate O-acyltransferase (n-C16:0) (EC 2.3.1.51), encoded by g.241841.CDS.502.
- Glycerol 3-phosphate + cis-hexadec-9-enoyl-[acyl-carrier protein] (n-C16:1) → 1-hexadec-9-enoyl-sn-glycerol 3-phosphate + acyl carrier protein in the cytoplasm. glycerol-3-phosphate acyltransferase (C16:1) (EC 2.3.1.15), encoded by g.241841.CDS.345 and g.241841.CDS.1275.
- 1-hexadec-9-enoyl-sn-glycerol 3-phosphate + cis-hexadec-9-enoyl-[acyl-carrier protein] (n-C16:1) → acyl carrier protein + 1,2-dihexadec-9-enoyl-sn-glycerol 3-phosphate in the cytoplasm. 1-hexadec-7-enoyl-sn-glycerol 3-phosphate O-acyltransferase (n-C16:1) (EC 2.3.1.51), encoded by g.241841.CDS.502.
- Glycerol 3-phosphate + Octadecanoyl-ACP (n-C18:0ACP) → 1-octadecanoyl-sn-glycerol 3-phosphate + acyl carrier protein in the cytoplasm. glycerol-3-phosphate acyltransferase (C18:0) (EC 2.3.1.15), encoded by g.241841.CDS.1275 and g.241841.CDS.345.
- 1-octadecanoyl-sn-glycerol 3-phosphate + Octadecanoyl-ACP (n-C18:0ACP) → acyl carrier protein + 1,2-dioctadecanoyl-sn-glycerol 3-phosphate in the cytoplasm. 1-octadecanoyl-sn-glycerol 3-phosphate O-acyltransferase (n-C18:0) (EC 2.3.1.51), encoded by g.241841.CDS.502.
- Glycerol 3-phosphate + cis-octadec-11-enoyl-[acyl-carrier protein] (n-C18:1) → 1-octadec-11-enoyl-sn-glycerol 3-phosphate + acyl carrier protein in the cytoplasm. glycerol-3-phosphate acyltransferase (C18:1) (EC 2.3.1.15), encoded by g.241841.CDS.345 and g.241841.CDS.1275.
- 1-octadec-11-enoyl-sn-glycerol 3-phosphate + cis-octadec-11-enoyl-[acyl-carrier protein] (n-C18:1) → acyl carrier protein + 1,2-dioctadec-11-enoyl-sn-glycerol 3-phosphate in the cytoplasm. 1-octadec-7-enoyl-sn-glycerol 3-phosphate O-acyltransferase (n-C18:1) (EC 2.3.1.51), encoded by g.241841.CDS.502.
- CTP + Glycerol 3-phosphate + H+ → CDPglycerol + Diphosphate in the cytoplasm. glycerol-3-phosphate cytidylyltransferase (EC 2.7.7.39), no gene assigned.
- Glycerol 3-phosphate + NAD+ ⇌ Dihydroxyacetone phosphate + H+ + NADH in the cytoplasm. Glycerol-3-Phosphate Dehydrogenase (NAD) (EC 1.1.1.94), encoded by g.241841.CDS.762 or g.241841.CDS.762.
- Glycerol 3-phosphate + NADP+ → Dihydroxyacetone phosphate + H+ + NADPH in the cytoplasm. glycerol-3-phosphate dehydrogenase (NADP) (EC 1.1.1.94), encoded by g.241841.CDS.762 or g.241841.CDS.762.
- sn-Glycero-3-phosphoethanolamine + H2O → Ethanolamine + Glycerol 3-phosphate + H+ in the cytoplasm. Glycerophosphodiester phosphodiesterase (Glycerophosphoethanolamine) (EC 3.1.4.46), encoded by g.241841.CDS.526 or g.241841.CDS.360.
- Glycerophosphoglycerol + H2O → Glycerol 3-phosphate + Glycerol + H+ in the cytoplasm. Glycerophosphodiester phosphodiesterase (Glycerophosphoglycerol) (EC 3.1.4.46), encoded by g.241841.CDS.360 or g.241841.CDS.526.
- 1,2-Dianteisopentadecanoyl-sn-glycerol + ATP → ADP + H+ + 1,2-dianteisopentadecanoyl-sn-glycerol 3-phosphate (12-methyl-tetradecanoyl, anteiso-C15) in the cytoplasm. anteisopentadecanoyl-Diacylglycerol kinase (EC 2.7.1.107), encoded by g.241841.CDS.988.
- 1,2-Diisohexadecanoyl-sn-glycerol + ATP → ADP + H+ + 1,2-diisohexadecanoyl-sn-glycerol 3-phosphate (14-methyl-pentadecanoyl, iso-C16) in the cytoplasm. isohexadecanoyl-Diacylglycerol kinase (EC 2.7.1.107), encoded by g.241841.CDS.988.
- 1,2-Diisopentadecanoyl-sn-glycerol + ATP → ADP + H+ + 1,2-diisopentadecanoyl-sn-glycerol 3-phosphate (13-methyl-tetradecanoyl, iso-C15) in the cytoplasm. isopentadecanoyl-Diacylglycerol kinase (EC 2.7.1.107), encoded by g.241841.CDS.988.
- 1,2-Diisotetradecanoyl-sn-glycerol + ATP → ADP + H+ + 1,2-diisotetradecanoyl-sn-glycerol 3-phosphate (12-methyl-tridecanoyl, iso-C14) in the cytoplasm. isotetradecanoyl-Diacylglycerol kinase (EC 2.7.1.107), encoded by g.241841.CDS.988.
- CTP + O-phosphonatoethanaminium(1-) + H+ → CDP-ethanolamine(1-) + Diphosphate in the cytoplasm. Phosphoethanolamine Cytidyltransferase (EC 2.7.7.14), encoded by g.241841.CDS.655.

Genes: g.241841.CDS.1405, g.241841.CDS.502, g.241841.CDS.404, g.241841.CDS.601, g.241841.CDS.471, g.241841.CDS.988, g.241841.CDS.622, g.241841.CDS.1275, g.241841.CDS.345, g.241841.CDS.762, g.241841.CDS.526, g.241841.CDS.360, g.241841.CDS.655, g.241841.CDS.34

Subsystem: Glycerophospholipid metabolism